# De Novo Triacylglycerol Biosynthesis TG(10:0/i-17:0/12:0) (SMP0158917, PW160586)

Organism: Bos taurus
Category: Metabolite Pathway / Metabolic
Propagated by homology from SMP0032207

## Description
A triglyceride (TG, triacylglycerol, TAG, or triacylglyceride) is an ester derived from glycerol and three fatty acids. Triglycerides are the main constituents of body fat in humans and other animals, as well as vegetable fat. They are also present in the blood to enable the bidirectional transference of adipose fat and blood glucose from the liver, and are a major component of human skin oils. (Wikipedia) De novo biosynthesis of triglycerides is also known as the phosphatidic acid pathway, and it is mainly associated with the liver and adipose tissue. All membrane-localized enzymes are coloured dark green in the image. First, dihydroxyacetone phosphate (or glycerone phosphate) from glycolysis is used by the cytosolic enzyme glycerol-3-phosphate dehydrogenase [NAD(+)] to synthesize sn-glycerol 3-phosphate. Second, the mitochondrial outer membrane enzyme glycerol-3-phosphate acyltransferase esterifies an acyl-group to the sn-1 position of sn-glycerol 3-phosphate to form 1-acyl-sn-glycerol 3-phosphate (lysophosphatidic acid or LPA). The next three steps are localized to the endoplasmic reticulum membrane. The enzyme 1-acyl-sn-glycerol-3-phosphate acyltransferase converts LPA into phosphatidic acid (1,2-diacyl-sn-glycerol 3-phosphate) by esterifying an acyl-group to the sn-2 position of the glycerol backbone. Next, magnesium-dependent phosphatidate phosphatase catalyzes the conversion of phosphatidic acid into diacylglycerol. Last, the enzyme diacylglycerol O-acyltransferase synthesizes triacylglycerol from diacylglycerol and a fatty acyl-CoA.

## Reactions among these elements
1. Dihydroxyacetone phosphate + NADH => Glycerol 3-phosphate + NAD; catalysed by Glycerol-3-phosphate dehydrogenase [NAD(+)], cytoplasmic (GPD1)
2. Decanoyl-CoA + Glycerol 3-phosphate => Coenzyme A + LysoPA(10:0/0:0); catalysed by Glycerol-3-phosphate acyltransferase (GNPAT), glycerol-3-phosphate acyltransferase
3. LysoPA(10:0/0:0) + Isoheptadecanoyl-CoA => Coenzyme A + PA(10:0/i-17:0); catalysed by 1-Acyl-sn-glycerol-3-phosphate acyltransferase (AGPAT1)
4. PA(10:0/i-17:0) + Water => DG(10:0/i-17:0/0:0) + Phosphate; catalysed by Phosphatidate phosphatase
5. DG(10:0/i-17:0/0:0) + Lauroyl-CoA => TG(10:0/i-17:0/12:0) + Coenzyme A; catalysed by Diacylglycerol O-acyltransferase

## Proteins
Glycerol-3-phosphate dehydrogenase [NAD(+)], cytoplasmic (GPD1, Q5EA88)

## Metabolites
Coenzyme A; Decanoyl-CoA; DG(10:0/i-17:0/0:0); Dihydroxyacetone phosphate; Glycerol 3-phosphate; Hydrogen Ion; Isoheptadecanoyl-CoA; Lauroyl-CoA; LysoPA(10:0/0:0); NAD; NADH; PA(10:0/i-17:0); Phosphate; TG(10:0/i-17:0/12:0); Water

## References
PMID 16305752, PMID 16276094, PMID 11860120, PMID 19393038, PMID 11827942, PMID 12077321